Glycine, serine and threonine metabolism in Methanoculleus marisnigri (strain ATCC 35101 / DSM 1498 / JR1)
Subsystem of Path2Models BMID000000141782, a genome-scale metabolic model of Methanoculleus marisnigri (strain ATCC 35101 / DSM 1498 / JR1). It holds 18 reactions and 33 genes.
The model assigns no subsystems; reactions are grouped by the KEGG pathway of their KEGG reaction, so a group may be only a fragment of its pathway. Arrows are two-way because the pipeline did not curate directions.

- ATP + L-aspartate(1-) <-> 4-phosphonato-L-aspartic acid(2-) + ADP in the intracellular. ATP:L-aspartate 4-phosphotransferase (EC 2.7.2.4), encoded by MEMAR_RS01030 [Memar_0222] or MetaCyc_GH7L_1852_MONOMER or MetaCyc_GH7L_1935_MONOMER or MetaCyc_GH7L_2501_MONOMER or MetaCyc_GH7L_222_MONOMER.
- H(+) + 4-phosphonato-L-aspartic acid(2-) + NADPH <-> L-aspartate 4-semialdehyde + NADP(+) + phosphate in the intracellular. L-Aspartate-4-semialdehyde:NADP+ oxidoreductase (phosphorylating) (EC 1.2.1.11), encoded by asd [Memar_1455] or MetaCyc_GH7L_835_MONOMER or MetaCyc_GH7L_1482_MONOMER.
- H(+) + NADH(2-) + L-aspartate 4-semialdehyde <-> L-homoserine zwitterion + NAD(+) in the intracellular. L-Homoserine:NAD+ oxidoreductase (EC 1.1.1.3), encoded by MEMAR_RS04765 [Memar_0971].
- H(+) + L-aspartate 4-semialdehyde + NADPH <-> L-homoserine zwitterion + NADP(+) in the intracellular. L-homoserine:NADP+ oxidoreductase (EC 1.1.1.3), encoded by MEMAR_RS04765 [Memar_0971] or MetaCyc_GH7L_988_MONOMER.
- H(+) + O-phosphonato-L-homoserine(2-) + ADP <-> ATP + L-homoserine zwitterion in the intracellular. ATP:L-homoserine O-phosphotransferase (EC 2.7.1.39), no gene assigned.
- H2O + betaine aldehyde + NADP(+) <-> 2 H(+) + betaine + NADPH in the intracellular. p-Cumic alcohol:NADP+ oxidoreductase (EC 1.2.1.8), encoded by MEMAR_RS05895 [Memar_1201].
- H2O + betaine aldehyde + NAD(+) <-> 2 H(+) + NADH(2-) + betaine in the intracellular. p-cumic alcohol:NAD+ oxidoreductase (EC 1.2.1.3, 1.2.1.8), encoded by MEMAR_RS05895 [Memar_1201] or MetaCyc_GH7L_1225_MONOMER.
- homocysteine zwitterion + betaine <-> N,N-dimethylglycine zwitterion + L-methionine zwitterion in the intracellular. Trimethylaminoacetate:L-homosysteine S-methyltransferase (EC 2.1.1.5), encoded by MEMAR_RS10625 [Memar_2152].
- H(+) + NADH(2-) + 3-phospho-hydroxypyruvate <-> 3-phospho-D-glycerate + NAD(+) in the intracellular. 3-Phospho-D-glycerate:NAD+ 2-oxidoreductase (EC 1.1.1.95), encoded by serA [Memar_1850] or MetaCyc_GH7L_1894_MONOMER.
- 3-phospho-D-glycerate <-> 2-phospho-D-glycerate in the intracellular. 2-Phospho-D-glycerate 2,3-phosphomutase (EC 5.4.2.1, 5.4.2.4), encoded by MEMAR_RS02040 [Memar_0425] or MEMAR_RS03425 [Memar_0702] or gpmA [Memar_1052] or MetaCyc_GH7L_1071_MONOMER or MetaCyc_GH7L_431_MONOMER or MetaCyc_GH7L_716_MONOMER.
- H(+) + NADH(2-) + lipoylprotein <-> dihydrolipoylprotein + NAD(+) in the intracellular. dihydrolipoylprotein:NAD+ oxidoreductase (EC 1.8.1.4), encoded by MEMAR_RS02380 [Memar_0490].
- NH4(+) + dihydrolipoylprotein + (6R)-5,10-methylenetetrahydrofolate <-> (6S)-5,6,7,8-tetrahydrofolate + S(8)-aminomethyldihydrolipoylprotein in the intracellular. S-aminomethyldihydrolipoylprotein:(6S)-tetrahydrofolate aminomethyltransferase (ammonia-forming) (EC 2.1.2.10), encoded by glyA [Memar_1833].
- (6R)-5,10-methylenetetrahydrofolate + H2O + glycine <-> L-serine + (6S)-5,6,7,8-tetrahydrofolate in the intracellular. 5,10-Methylenetetrahydrofolate:glycine hydroxymethyltransferase (EC 2.1.2.1), encoded by glyA [Memar_1833] or MetaCyc_GH7L_1877_MONOMER.
- H2O + D-glyceraldehyde 3-phosphate + L-tryptophan zwitterion <-> L-serine + (1S,2R)-1-C-(indol-3-yl)glycerol 3-phosphate(2-) in the intracellular. L-serine hydro-lyase [adding 1-C-(indol-3-yl)glycerol 3-phosphate; L-tryptophan and glyceraldehyde-3-phosphate-forming] (EC 4.2.1.20), encoded by MEMAR_RS00345 [Memar_0070] or trpB [Memar_0076] or trpA [Memar_0077] or MetaCyc_GH7L_70_MONOMER or MetaCyc_GH7L_76_MONOMER or MetaCyc_GH7L_77_MONOMER.
- L-serine + glyoxylate <-> glycine + 3-hydroxypyruvate in the intracellular. L-Serine:glyoxylate aminotransferase (EC 2.6.1.45), encoded by glyA [Memar_1833].
- H2O + O-phospho-L-serine <-> L-serine + phosphate in the intracellular. O-phospho-L-serine phosphohydrolase (EC 3.1.3.2, 3.1.3.26, 3.1.3.3, 3.1.3.8), encoded by MetaCyc_GH7L_1477_MONOMER.
- O-phosphonato-L-homoserine(2-) + H2O <-> L-threonine zwitterion + phosphate in the intracellular. O-phospho-L-homoserine phosphate-lyase (adding water;L-threonine-forming) (EC 4.2.3.1, 4.2.99.2), encoded by thrC [Memar_0713] or MetaCyc_GH7L_727_MONOMER.
- 2-oxoglutarate + O-phospho-L-serine <-> 3-phospho-hydroxypyruvate + L-glutamate in the intracellular. 3-Phosphoserine:2-oxoglutarate aminotransferase (EC 2.6.1.52), no gene assigned.

Genes: MEMAR_RS02040, MEMAR_RS03425, gpmA, MetaCyc_GH7L_1071_MONOMER, MetaCyc_GH7L_431_MONOMER, MetaCyc_GH7L_716_MONOMER, MEMAR_RS05895, MetaCyc_GH7L_1225_MONOMER, serA, MetaCyc_GH7L_1894_MONOMER, MEMAR_RS01030, MetaCyc_GH7L_1852_MONOMER, MetaCyc_GH7L_1935_MONOMER, MetaCyc_GH7L_2501_MONOMER, MetaCyc_GH7L_222_MONOMER, glyA, MetaCyc_GH7L_1877_MONOMER, thrC, MetaCyc_GH7L_727_MONOMER, asd, MetaCyc_GH7L_835_MONOMER, MetaCyc_GH7L_1482_MONOMER, MEMAR_RS04765, MetaCyc_GH7L_988_MONOMER, MEMAR_RS02380, MEMAR_RS00345, trpB, trpA, MetaCyc_GH7L_70_MONOMER, MetaCyc_GH7L_76_MONOMER, MetaCyc_GH7L_77_MONOMER, MEMAR_RS10625, MetaCyc_GH7L_1477_MONOMER